One subsystem of Model Exported from COBRA Toolbox (emilpaulitz/PCM), a genome-scale metabolic model of Arabidopsis thaliana: 45 reactions and 46 genes.

1. N6-(1,2-dicarboxyethyl)AMP AMP-lyase (fumarate-forming), EC 4.3.2.2
   adenylo-succinate -> Adenosine 5-monophosphate + Fumarate  (chloroplast)
   Genes: LOC122046649
   Rhea 16853, 16854; KEGG R01083; MetaNetX MNXR190613

2. ATP:AMP phosphotransferase, EC 2.7.4.3
   Adenosine 5-triphosphate + Adenosine 5-monophosphate <-> 2 Adenosine 5-diphosphate  (chloroplast)
   Genes: LOC121992196
   Rhea 12973, 12974; KEGG R00127; MetaNetX MNXR95450

3. ATP:IDP phosphotransferase, EC 2.7.4.6
   Adenosine 5-triphosphate + H+, proton + IDP <-> Adenosine 5-diphosphate + ITP  (chloroplast)
   Genes: LOC122027203 or LOC122029622 or lcl_NC_056004.1_prot_XP_042442050.1_1748
   Rhea 30347, 30348; KEGG R00722; MetaNetX MNXR189751

4. ATP:UMP phosphotransferase, EC 2.7.4.14, 2.7.4.22
   Adenosine 5-triphosphate + Uridine 5-phosphate <-> Adenosine 5-diphosphate + Uridine diphosphate  (chloroplast)
   Genes: AT3G18680
   Rhea 24400, 24401; KEGG R00158; MetaNetX MNXR188974

5. ATP:dTDP phosphotransferase, EC 2.7.4.6
   Adenosine 5-triphosphate + H+, proton + dTDP <-> Adenosine 5-diphosphate + dTTP  (chloroplast)
   Genes: NDPK3 or NDPK2 or AT4G23900
   Rhea 27682, 27683; KEGG R02093; MetaNetX MNXR101937

6. ATP:dCDP phosphotransferase, EC 2.7.4.6
   Adenosine 5-triphosphate + H+, proton + dCDP <-> Adenosine 5-diphosphate + dCTP  (chloroplast)
   Genes: NDPK3 or NDPK2 or AT4G23900
   Rhea 27678, 27679; KEGG R02326; MetaNetX MNXR101939

7. ATP:dUDP phosphotransferase, EC 2.7.4.6
   Adenosine 5-triphosphate + dUDP <-> Adenosine 5-diphosphate + dUTP  (chloroplast)
   Genes: NDPK3 or NDPK2 or AT4G23900
   Rhea 28582, 28583; KEGG R02331; MetaNetX MNXR101938

8. ATP:GMP phosphotransferase, EC 2.7.4.8
   Adenosine 5-triphosphate + GMP <-> Adenosine 5-diphosphate + Guanosine diphosphate + 2 H+, proton  (chloroplast)
   Genes: AT3G06200
   Rhea 20780, 20781; KEGG R00332; MetaNetX MNXR188119
   Note: Imported from aragem model, gpr from Uniprot

9. ATP:CMP phosphotransferase, EC 2.7.4.14, 2.7.4.25
   Adenosine 5-triphosphate + Cytidine 5-monophosphate <-> Adenosine 5-diphosphate + CDP  (chloroplast)
   Genes: A0A699GDF5
   Rhea 11600, 11601; KEGG R00512; MetaNetX MNXR190870
   Note: Imported from aragem model, gpr from Uniprot

10. 2'-deoxyadenosine 5'-diphosphate:oxidized-thioredoxin 2'-oxidoreductase, EC 1.17.4.1
   Adenosine 5-diphosphate + Thioredoxin -> H2O, water + dADP + Thioredoxin disulfide  (chloroplast)
   KEGG R02017; MetaNetX MNXR146315
   Note: Evidence and GPR from Uniprot or BRENDA

11. ATP pyrophosphohydrolase, EC 3.1.4.1, 3.6.1.8, 3.6.1.9
   H2O, water + Adenosine 5-triphosphate -> Diphosphate, Pyrophosphate + Adenosine 5-monophosphate + H+, proton  (chloroplast)
   Rhea 14245, 14246; KEGG R00087; MetaNetX MNXR145807

12. AMP:diphosphate phospho-D-ribosyltransferase, EC 2.4.2.7
   Diphosphate, Pyrophosphate + Adenosine 5-monophosphate <-> 5-Phosphoribosyl 1-pyrophosphate + Adenine  (chloroplast)
   Genes: APT1
   Rhea 16609, 16610; KEGG R00190; MetaNetX MNXR190607

13. UMP:diphosphate phospho-alpha-D-ribosyltransferase, EC 2.4.2.9
   Diphosphate, Pyrophosphate + Uridine 5-phosphate <-> Uracil + 5-Phosphoribosyl 1-pyrophosphate  (chloroplast)
   Genes: UPP
   Rhea 13017, 13018; KEGG R00966; MetaNetX MNXR198519

14. adenosine 5'-monophosphate phosphohydrolase, EC 3.1.3.5
   H2O, water + Adenosine 5-monophosphate -> Orthophosphate + Adenosine  (chloroplast)
   Genes: GRMZM2G044819_T01.CDS or GRMZM2G044819_T02.CDS or GRMZM2G044819_T03.CDS
   Rhea 29375, 29376; KEGG R00183; MetaNetX MNXR188533
   Note: Evidence and GPR from Uniprot or BRENDA

15. ATP:adenosine 5'-phosphotransferase, EC 2.7.1.20
   Adenosine 5-triphosphate + Adenosine -> Adenosine 5-diphosphate + Adenosine 5-monophosphate + H+, proton  (chloroplast)
   Genes: GRMZM2G144245_T01.CDS or GRMZM2G051842_T01.CDS or GRMZM2G171400_T01.CDS or GRMZM2G473104_T01.CDS or GRMZM2G072091_T01.CDS or GRMZM2G121128_T01.CDS or GRMZM2G051842_T02.CDS
   Rhea 20824, 20825; KEGG R00185; MetaNetX MNXR190585
   Note: Evidence and GPR from Uniprot or BRENDA

16. AMP aminohydrolase, EC 3.5.4.17, 3.5.4.6
   H2O, water + Adenosine 5-monophosphate + H+, proton -> Ammonia + Inosine 5-Monophosphate  (chloroplast)
   Genes: Potri.006G102000 or Potri.016G119300 or Potri.010G034800
   Rhea 14777, 14778; KEGG R00181; MetaNetX MNXR190279
   Note: Evidence and GPR from Uniprot or BRENDA

17. IMP:NAD+ oxidoreductase, EC 1.1.1.205
   H2O, water + NAD+ + H+, proton + Inosine 5-Monophosphate <-> NADH + Xanthosine 5'-phosphate  (chloroplast)
   Genes: GRMZM2G035042_T01.CDS
   Rhea 11708, 11709; KEGG R01130; MetaNetX MNXR188253
   Note: Evidence and GPR from Uniprot or BRENDA

18. xanthosine-5'-phosphate:L-glutamine amido-ligase (AMP-forming), EC 6.3.5.2
   H2O, water + Adenosine 5-triphosphate + Glutamine + Xanthosine 5'-phosphate -> Diphosphate, Pyrophosphate + Adenosine 5-monophosphate + Glutamate + 2 H+, proton + GMP  (chloroplast)
   Genes: GRMZM2G029573_T02.CDS or GRMZM2G029573_T03.CDS or GRMZM2G029573_T04.CDS or GRMZM2G147450_T03.CDS or GRMZM2G147450_T01.CDS or GRMZM2G147450_T02.CDS or GRMZM2G029573_T01.CDS
   Rhea 11680, 11681; KEGG R01231; MetaNetX MNXR188149
   Note: Evidence and GPR from Uniprot or BRENDA

19. ATP:dGDP phosphotransferase, EC 2.7.4.6
   Adenosine 5-triphosphate + H+, proton + dGDP -> Adenosine 5-diphosphate + dGTP  (chloroplast)
   Genes: NDPK3 or NDPK2 or AT4G23900
   Rhea 27690, 27691; KEGG R01857; MetaNetX MNXR96118

20. ATP:dTMP phosphotransferase, EC 2.7.4.12, 2.7.4.9
   Adenosine 5-triphosphate + H+, proton + dTMP -> Adenosine 5-diphosphate + dTDP  (chloroplast)
   Rhea 13517, 13518; KEGG R02094; MetaNetX MNXR97804
   Note: Imported from aragem model, gpr from Uniprot

21. ATP:deoxyuridine 5'-phosphotransferase, EC 2.7.1.145, 2.7.1.21
   Adenosine 5-triphosphate + H+, proton + Deoxyuridine -> Adenosine 5-diphosphate + dUMP  (chloroplast)
   Rhea 28206, 28207; KEGG R02099; MetaNetX MNXR97817
   Note: Imported from aragem model, gpr from Uniprot

22. 5,10-methylenetetrahydrofolate,NADPH:dUMP C-methyltransferase, EC 2.1.1.148
   NADPH + H+, proton + 5,10-Methylenetetrahydrofolate + dUMP -> NADP+ + 5,6,7,8-Tetrahydrofolate + dTMP  (chloroplast)
   Genes: GRMZM2G003109_T01.CDS or GRMZM2G161337_T02.CDS or GRMZM2G161337_T01.CDS or GRMZM2G161337_T03.CDS or AC206201.3_FGT004.CDS
   Rhea 29043, 29044; KEGG R06613; MetaNetX MNXR188918
   Note: Evidence and GPR from Uniprot or BRENDA

23. 2'-deoxyguanosine 5'-diphosphate:oxidized-thioredoxin 2'-oxidoreductase, EC 1.17.4.1
   Guanosine diphosphate + 3 H+, proton + Thioredoxin -> H2O, water + dGDP + Thioredoxin disulfide  (chloroplast)
   KEGG R02019; MetaNetX MNXR146321
   Note: Evidence and GPR from Uniprot or BRENDA

24. GTP phosphohydrolase, EC 3.6.1.5, 3.6.5.1, 3.6.5.2, 3.6.5.3
   H2O, water + Guanosine triphosphate -> Orthophosphate + Guanosine diphosphate + H+, proton  (chloroplast)
   Genes: OtCpg00250
   Rhea 19669, 19670; KEGG R00335; MetaNetX MNXR188537
   Note: Imported from aragem model, gpr from Uniprot

25. 2'-deoxycytidine diphosphate:oxidized-thioredoxin 2'-oxidoreductase, EC 1.17.4.1
   3 H+, proton + CDP + Thioredoxin -> H2O, water + dCDP + Thioredoxin disulfide  (chloroplast)
   KEGG R02024; MetaNetX MNXR146327
   Note: Evidence and GPR from Uniprot or BRENDA

26. cytidine-5'-monophosphate phosphohydrolase, EC 3.1.3.5, 3.1.3.91
   H2O, water + Cytidine 5-monophosphate -> Orthophosphate + Cytidine  (chloroplast)
   Genes: GRMZM2G044819_T01.CDS or GRMZM2G044819_T02.CDS or GRMZM2G044819_T03.CDS
   Rhea 29367, 29368; KEGG R00511; MetaNetX MNXR188531
   Note: Evidence and GPR from Uniprot or BRENDA

27. ATP:cytidine 5'-phosphotransferase, EC 2.7.1.213, 2.7.1.48
   Adenosine 5-triphosphate + Cytidine -> Adenosine 5-diphosphate + Cytidine 5-monophosphate + H+, proton  (chloroplast)
   Genes: UKL2 or UK/UPRT1
   Rhea 24674, 24675; KEGG R00513; MetaNetX MNXR190860
   Note: Imported from aragem model, gpr from Uniprot

28. dUTP nucleotidohydrolase, EC 3.6.1.23
   H2O, water + H+, proton + dUTP -> Diphosphate, Pyrophosphate + dUMP  (chloroplast)
   Genes: unknown gene
   Rhea 10248, 10249; KEGG R02100; MetaNetX MNXR97822
   Note: Evidence and GPR from Uniprot or BRENDA

29. cytidine aminohydrolase, EC 3.5.4.5
   H2O, water + H+, proton + Cytidine -> Ammonia + Uridine  (chloroplast)
   Genes: Potri.006G150600 or Potri.018G066400
   Rhea 16069, 16070; KEGG R01878; MetaNetX MNXR190856
   Note: Evidence and GPR from Uniprot or BRENDA

30. ATP:uridine 5'-phosphotransferase, EC 2.7.1.213, 2.7.1.48
   Adenosine 5-triphosphate + Uridine -> Adenosine 5-diphosphate + H+, proton + Uridine 5-phosphate  (chloroplast)
   Genes: UKL2 or UK/UPRT1
   Rhea 16825, 16826; KEGG R00964; MetaNetX MNXR188986
   Note: Imported from aragem model, gpr from Uniprot

31. UTP:formate 2'-oxidoreductase, EC 1.1.98.6
   Formate + Uridine triphosphate + H+, proton -> H2O, water + CO2, carbon dioxide + dUTP  (chloroplast)
   Rhea 51628, 51629; KEGG R11635; MetaNetX MNXR123408
   Note: Evidence and GPR from Uniprot or BRENDA

32. uridine 5'-monophosphate phosphohydrolase, EC 3.1.3.5
   H2O, water + Uridine 5-phosphate -> Orthophosphate + Uridine  (chloroplast)
   Genes: GRMZM2G044819_T01.CDS or GRMZM2G044819_T02.CDS or GRMZM2G044819_T03.CDS
   Rhea 29359, 29360; KEGG R00963; MetaNetX MNXR188529
   Note: Evidence and GPR from Uniprot or BRENDA

33. GTP:uridine 5'-phosphotransferase, EC 2.7.1.48
   Guanosine triphosphate + Uridine -> Guanosine diphosphate + H+, proton + Uridine 5-phosphate  (chloroplast)
   Genes: UKL2 or UK/UPRT1
   Rhea 27650, 27651; KEGG R00968; MetaNetX MNXR188988
   Note: Imported from aragem model, gpr from Uniprot

34. ATP:guanosine 5'-phosphotransferase, EC 2.7.1.73
   Adenosine 5-triphosphate + H+, proton + Guanosine -> Adenosine 5-diphosphate + GMP  (chloroplast)
   Rhea 27710, 27711; KEGG R01228; MetaNetX MNXR188159
   Note: Evidence and GPR from Uniprot or BRENDA

35. guanosine 5'-monophosphate phosphohydrolase, EC 3.1.3.5
   H2O, water + GMP -> Orthophosphate + 2 H+, proton + Guanosine  (chloroplast)
   Genes: GRMZM2G044819_T01.CDS or GRMZM2G044819_T02.CDS or GRMZM2G044819_T03.CDS
   Rhea 27714, 27715; KEGG R01227; MetaNetX MNXR188143
   Note: Evidence and GPR from Uniprot or BRENDA

36. deoxycytidine aminohydrolase, EC 3.5.4.5
   H2O, water + H+, proton + Deoxycytidine -> Ammonia + Deoxyuridine  (chloroplast)
   Genes: Potri.006G150600 or Potri.018G066400
   Rhea 13433, 13434; KEGG R02485; MetaNetX MNXR97207
   Note: Evidence and GPR from Uniprot or BRENDA

37. dCMP aminohydrolase, EC 3.5.4.12
   H2O, water + H+, proton + dCMP -> Ammonia + dUMP  (chloroplast)
   Genes: Potri.012G097800 or Potri.015G096400
   Rhea 22924, 22925; KEGG R01663; MetaNetX MNXR155691
   Note: Evidence and GPR from Uniprot or BRENDA

38. ATP:GDP phosphotransferase, EC 2.7.4.6
   Adenosine 5-triphosphate + Guanosine diphosphate -> Adenosine 5-diphosphate + Guanosine triphosphate  (chloroplast)
   Genes: LOC122027203 or LOC122029622 or lcl_NC_056004.1_prot_XP_042442050.1_1748
   Rhea 27686, 27687; KEGG R00330; MetaNetX MNXR190718

39. GTP:cytidine 5'-phosphotransferase, EC 2.7.1.48
   Guanosine triphosphate + Cytidine -> Guanosine diphosphate + Cytidine 5-monophosphate + H+, proton  (chloroplast)
   Genes: UKL2 or UK/UPRT1
   Rhea 28162, 28163; KEGG R00517; MetaNetX MNXR190862
   Note: Imported from aragem model, gpr from Uniprot

40. dCTP aminohydrolase, EC 3.5.4.13
   H2O, water + dCTP -> Ammonia + 3 H+, proton + dUTP  (chloroplast)
   Rhea 22680, 22681; KEGG R02325; MetaNetX MNXR155694
   Note: Evidence and GPR from Uniprot or BRENDA

41. xanthosine-5'-phosphate:ammonia ligase (AMP-forming), EC 6.3.5.2
   Adenosine 5-triphosphate + Ammonia + Xanthosine 5'-phosphate -> Diphosphate, Pyrophosphate + Adenosine 5-monophosphate + 2 H+, proton + GMP  (chloroplast)
   Rhea 18301, 18302; KEGG R01230; MetaNetX MNXR188147
   Note: Evidence and GPR from Uniprot or BRENDA

42. ATP:dADP phosphotransferase, EC 2.7.4.6
   Adenosine 5-triphosphate + dADP -> Adenosine 5-diphosphate + dATP  (chloroplast)
   Genes: LOC122027203 or LOC122029622 or lcl_NC_056004.1_prot_XP_042442050.1_1748
   Rhea 27674, 27675; KEGG R01137; MetaNetX MNXR101940

43. ATP:CDP phosphotransferase, EC 2.7.4.6
   Adenosine 5-triphosphate + CDP -> Adenosine 5-diphosphate + Cytidine triphosphate  (chloroplast)
   Genes: LOC122027203 or LOC122029622 or lcl_NC_056004.1_prot_XP_042442050.1_1748
   Rhea 25237, 25238; KEGG R00570; MetaNetX MNXR188503

44. ATP:UDP phosphotransferase, EC 2.7.4.6
   Adenosine 5-triphosphate + Uridine diphosphate -> Adenosine 5-diphosphate + Uridine triphosphate  (chloroplast)
   Genes: LOC122027203 or LOC122029622 or lcl_NC_056004.1_prot_XP_042442050.1_1748
   Rhea 25098, 25099; KEGG R00156; MetaNetX MNXR188501

45. 2'-deoxyuridine 5'-diphosphate:oxidized-thioredoxin 2'-oxidoreductase, EC 1.17.4.1
   Uridine diphosphate + Thioredoxin -> H2O, water + dUDP + Thioredoxin disulfide  (chloroplast)
   KEGG R02018; MetaNetX MNXR146333
   Note: Evidence and GPR from Uniprot or BRENDA

Genes: LOC121992196, LOC122027203, LOC122029622, lcl_NC_056004.1_prot_XP_042442050.1_1748, LOC122046649, AT3G18680, APT1, OtCpg00250, UKL2, UK/UPRT1, NDPK3, NDPK2, AT4G23900, AT3G06200, A0A699GDF5, UPP, GRMZM2G044819_T01.CDS, GRMZM2G044819_T02.CDS, GRMZM2G044819_T03.CDS, GRMZM2G144245_T01.CDS, GRMZM2G051842_T01.CDS, GRMZM2G171400_T01.CDS, GRMZM2G473104_T01.CDS, GRMZM2G072091_T01.CDS, GRMZM2G121128_T01.CDS, GRMZM2G051842_T02.CDS, GRMZM2G035042_T01.CDS, GRMZM2G029573_T02.CDS, GRMZM2G029573_T03.CDS, GRMZM2G029573_T04.CDS, GRMZM2G147450_T03.CDS, GRMZM2G147450_T01.CDS, GRMZM2G147450_T02.CDS, GRMZM2G029573_T01.CDS, GRMZM2G003109_T01.CDS, GRMZM2G161337_T02.CDS, GRMZM2G161337_T01.CDS, GRMZM2G161337_T03.CDS, AC206201.3_FGT004.CDS, Potri.006G150600, Potri.018G066400, Potri.006G102000, Potri.016G119300, Potri.010G034800, Potri.012G097800, Potri.015G096400

Subsystem: Nucleotide metabolism